Transport, extracellular in Staphylococcus aureus subsp aureus VRS11b (part 1 of 2)
Subsystem of AGORA2 Staphylococcus aureus subsp aureus VRS11b, a genome-scale metabolic model of Staphylococcus aureus subsp aureus VRS11b, version 2.01. It holds 190 reactions and 146 genes.

reaction | equation | compartment | EC | gene rule | PMID
2-Oxobutanoate transport via proton symport, reversible | 2-Oxobutanoate [extracellular space] + H+ [extracellular space] <-> 2-Oxobutanoate [cytosol] + H+ [cytosol] | several | - | - | -
Acetaldehyde Reversible Transport | Acetaldehyde [extracellular space] <-> Acetaldehyde [cytosol] | several | - | - | -
N-Acetyl-D-glucosamine transport via PEP:Pyr PTS | N-acetyl-D-glucosamine [extracellular space] + Phosphoenolpyruvate [cytosol] -> N-acetyl-D-glucosamine 6-phosphate(2-) [cytosol] + Pyruvate [cytosol] | several | 2.7.1.69 | unknown gene and MQW_RS10545 and (MQW_RS13695 or MQW_RS06870) and (MQW_RS06870 or MQW_RS13695) | -
N-acetylneuraminic acid uptake via ABC transporter | N-acetylneuraminate [extracellular space] + ATP [cytosol] + H2O [cytosol] -> N-acetylneuraminate [cytosol] + ADP [cytosol] + H+ [cytosol] + phosphate [cytosol] | several | - | - | -
R acetoin diffusion | (R)-Acetoin [extracellular space] <-> (R)-Acetoin [cytosol] | several | - | - | -
acetate transporter | Acetate [extracellular space] <-> Acetate [cytosol] | several | - | - | -
Adenosine Transport Cnt3 | Adenosine [extracellular space] + H+ [extracellular space] <-> Adenosine [cytosol] + H+ [cytosol] | several | - | MQW_RS08045 | -
2-oxoglutarate reversible transport via symport | 2-Oxoglutarate [extracellular space] + H+ [extracellular space] <-> 2-Oxoglutarate [cytosol] + H+ [cytosol] | several | - | MQW_RS18525 | -
L-alanyl-L-aspartate transport via ABC system | L-alanyl-L-aspartate [extracellular space] + ATP [cytosol] + H2O [cytosol] -> ADP [cytosol] + L-alanyl-L-aspartate [cytosol] + H+ [cytosol] + phosphate [cytosol] | several | - | (MQW_RS10100 or MQW_RS10080) or (MQW_RS10070 or MQW_RS10110) or (MQW_RS10095 or MQW_RS10075) or MQW_RS17400 or (MQW_RS10085 or MQW_RS06730 or MQW_RS10090) | -
L-alanyl-L-glutamine transport via ABC system | L-alanyl-L-glutamine [extracellular space] + ATP [cytosol] + H2O [cytosol] -> ADP [cytosol] + L-alanyl-L-glutamine [cytosol] + H+ [cytosol] + phosphate [cytosol] | several | - | (MQW_RS10100 or MQW_RS10080) or (MQW_RS10110 or MQW_RS10070) or (MQW_RS10075 or MQW_RS10095) or MQW_RS17400 or (MQW_RS10085 or MQW_RS10090 or MQW_RS06730) | -
L-alanyl-L-glutamate transport via ABC system | L-alanyl-L-glutamate [extracellular space] + ATP [cytosol] + H2O [cytosol] -> ADP [cytosol] + L-alanyl-L-glutamate [cytosol] + H+ [cytosol] + phosphate [cytosol] | several | - | (MQW_RS10080 or MQW_RS10100) or (MQW_RS10070 or MQW_RS10110) or (MQW_RS10075 or MQW_RS10095) or MQW_RS17400 or (MQW_RS10085 or MQW_RS06730 or MQW_RS10090) | -
L-alanylglycine transport via ABC system | L-alanylglycine [extracellular space] + ATP [cytosol] + H2O [cytosol] -> ADP [cytosol] + L-alanylglycine [cytosol] + H+ [cytosol] + phosphate [cytosol] | several | - | (MQW_RS10080 or MQW_RS10100) or (MQW_RS10070 or MQW_RS10110) or (MQW_RS10095 or MQW_RS10075) or MQW_RS17400 or (MQW_RS10090 or MQW_RS06730 or MQW_RS10085) | -
L-alanyl-L-histidine transport via ABC system | L-alanyl-L-histidine [extracellular space] + ATP [cytosol] + H2O [cytosol] -> ADP [cytosol] + L-alanyl-L-histidine [cytosol] + H+ [cytosol] + phosphate [cytosol] | several | - | (MQW_RS10100 or MQW_RS10080) or (MQW_RS10070 or MQW_RS10110) or (MQW_RS10075 or MQW_RS10095) or MQW_RS17400 or (MQW_RS06730 or MQW_RS10090 or MQW_RS10085) | -
L-alanyl-L-leucine transport via ABC system | L-alanyl-L-leucine [extracellular space] + ATP [cytosol] + H2O [cytosol] -> ADP [cytosol] + L-alanyl-L-leucine [cytosol] + H+ [cytosol] + phosphate [cytosol] | several | - | (MQW_RS10100 or MQW_RS10080) or (MQW_RS10110 or MQW_RS10070) or (MQW_RS10095 or MQW_RS10075) or MQW_RS17400 or (MQW_RS06730 or MQW_RS10090 or MQW_RS10085) | -
Transport of Alanine via Pat4 | L-alanine [extracellular space] <-> L-alanine [cytosol] | several | - | 1116225.3.1616.peg or 1116225.3.2328.peg | -
L-alanyl-L-threonine transport via ABC system | L-alanyl-L-threonine [extracellular space] + ATP [cytosol] + H2O [cytosol] -> ADP [cytosol] + L-alanyl-L-threonine [cytosol] + H+ [cytosol] + phosphate [cytosol] | several | - | (MQW_RS10100 or MQW_RS10080) or (MQW_RS10110 or MQW_RS10070) or (MQW_RS10095 or MQW_RS10075) or MQW_RS17400 or (MQW_RS10090 or MQW_RS06730 or MQW_RS10085) | -
L-alanine transport in via proton symport | L-alanine [extracellular space] + H+ [extracellular space] -> L-alanine [cytosol] + H+ [cytosol] | several | - | MQW_RS11900 | -
Alanine-Sodium Symporter | L-alanine [extracellular space] + Sodium [extracellular space] -> L-alanine [cytosol] + Sodium [cytosol] | several | - | MQW_RS10195 | -
arbutin transport via PEP:Pyr PTS | Arbutin [extracellular space] + Phosphoenolpyruvate [cytosol] -> Arbutin 6-phosphate [cytosol] + Pyruvate [cytosol] | several | - | unknown gene and MQW_RS10545 and unknown genes | -
L-arabinose transport via ABC system | L-arabinose [extracellular space] + ATP [cytosol] + H2O [cytosol] -> ADP [cytosol] + L-arabinose [cytosol] + H+ [cytosol] + phosphate [cytosol] | several | 3.6.3.17 | MQW_RS06615 | -
L-arginine transport via ABC system | L-arginine [extracellular space] + ATP [cytosol] + H2O [cytosol] -> ADP [cytosol] + L-arginine [cytosol] + H+ [cytosol] + phosphate [cytosol] | several | 3.6.3.21 | 1116225.3.1774_30.peg | -
Y+Lat2 Utilized Transport | L-arginine [extracellular space] + Ornithine [cytosol] <-> L-arginine [cytosol] + Ornithine [extracellular space] | several | - | 1116225.3.1086.peg or 1116225.3.2520.peg or 1116225.3.83.peg | -
arsenobetaine transport in via ABC system | Arsenobetaine [extracellular space] + ATP [cytosol] + H2O [cytosol] -> ADP [cytosol] + Arsenobetaine [cytosol] + H+ [cytosol] + phosphate [cytosol] | several | - | unknown gene and MQW_RS09050 and unknown gene | -
arsenobetaine transport in via proton symport | Arsenobetaine [extracellular space] + H+ [extracellular space] <-> Arsenobetaine [cytosol] + H+ [cytosol] | several | - | MQW_RS16025 or MQW_RS11865 | -
arsenite transport via diffusion | arsenite [extracellular space] <-> arsenite [cytosol] | several | - | MQW_RS13920 | -
Arsenate transport via permease | arsenate [extracellular space] <-> arsenate [cytosol] | several | - | MQW_RS13920 | -
L-aspartate reversible transport via proton symport | L-aspartate [extracellular space] + H+ [extracellular space] <-> L-aspartate [cytosol] + H+ [cytosol] | several | - | MQW_RS16990 | -
Biotin transport via ABC system | ATP [cytosol] + Biotin [extracellular space] + H2O [cytosol] -> ADP [cytosol] + Biotin [cytosol] + H+ [cytosol] + phosphate [cytosol] | several | - | - | -
Benzamide transport via proton symport | Benzamide [extracellular space] + H+ [extracellular space] <-> Benzamide [cytosol] + H+ [cytosol] | several | - | - | -
beta-glucuronidase reaction product export Benzoate | benzoate [cytosol] -> benzoate [extracellular space] | several | - | - | -
Calcium transport via proton antiport, irreversible | calcium(2+) [extracellular space] + H+ [cytosol] -> calcium(2+) [cytosol] + H+ [extracellular space] | several | - | - | -
cadmium transport out via ABC system | ATP [cytosol] + Cadmium [cytosol] + H2O [cytosol] -> ADP [cytosol] + Cadmium [extracellular space] + H+ [cytosol] + phosphate [cytosol] | several | 3.6.3.3, 3.6.3.46 | MQW_RS17840 | -
L-cysteinylglycine transport via ABC system | ATP [cytosol] + L-cysteinylglycine [extracellular space] + H2O [cytosol] -> ADP [cytosol] + L-cysteinylglycine [cytosol] + H+ [cytosol] + phosphate [cytosol] | several | - | (MQW_RS10100 or MQW_RS10080) or (MQW_RS10110 or MQW_RS10070) or (MQW_RS10095 or MQW_RS10075) or MQW_RS17400 or (MQW_RS06730 or MQW_RS10090 or MQW_RS10085) | -
choline transport via ABC system | ATP [cytosol] + Choline [extracellular space] + H2O [cytosol] -> ADP [cytosol] + Choline [cytosol] + H+ [cytosol] + phosphate [cytosol] | several | - | (MQW_RS17295 and MQW_RS17300 and MQW_RS17305 and MQW_RS17310) or MQW_RS09055 | -
choline transport via proton symport, reversible | Choline [extracellular space] + H+ [extracellular space] <-> Choline [cytosol] + H+ [cytosol] | several | - | MQW_RS18125 | -
Choline ABC transport | ATP [cytosol] + Choline sulfate [extracellular space] + H2O [cytosol] -> ADP [cytosol] + Choline sulfate [cytosol] + H+ [cytosol] + phosphate [cytosol] | several | - | MQW_RS17305 and MQW_RS17300 and MQW_RS17295 and MQW_RS17310 | -
CO2 Transporter via Diffusion | CO2 [extracellular space] <-> CO2 [cytosol] | several | - | - | -
cobalt transport in/out via permease (no H+) | Co2+ [cytosol] <-> Co2+ [extracellular space] | several | - | MQW_RS16960 or MQW_RS16805 | -
L-carnitine transport via ABC system | ATP [cytosol] + L-Carnitine [extracellular space] + H2O [cytosol] -> ADP [cytosol] + L-Carnitine [cytosol] + H+ [cytosol] + phosphate [cytosol] | several | - | MQW_RS17305 and MQW_RS17295 and MQW_RS17300 and MQW_RS17310 | -
Crotono-betaine ABC transport | ATP [cytosol] + crotonobetaine [extracellular space] + H2O [cytosol] -> ADP [cytosol] + crotonobetaine [cytosol] + H+ [cytosol] + phosphate [cytosol] | several | - | MQW_RS09050 and unknown genes | -
L-cysteine transport via ABC system | ATP [cytosol] + L-cysteine [extracellular space] + H2O [cytosol] -> ADP [cytosol] + L-cysteine [cytosol] + H+ [cytosol] + phosphate [cytosol] | several | 3.6.3.21 | MQW_RS17140 | -
cytidine transport in via proton symport | Cytidine [extracellular space] + H+ [extracellular space] -> Cytidine [cytosol] + H+ [cytosol] | several | - | MQW_RS08045 | -
Cytidine Transport in via Sodium Symport | Cytidine [extracellular space] + Sodium [extracellular space] -> Cytidine [cytosol] + Sodium [cytosol] | several | - | MQW_RS07100 | -
diacetyl transport out via proton antiport | Diacetyl [cytosol] + H+ [extracellular space] -> Diacetyl [extracellular space] + H+ [cytosol] | several | - | - | -
deoxyadenosine transport in via proton symport reversible | 2-deoxyadenosine [extracellular space] + H+ [extracellular space] <-> 2-deoxyadenosine [cytosol] + H+ [cytosol] | several | - | MQW_RS08045 and unknown gene | -
D-Alanine Transport via Proton Symport | D-alanine [extracellular space] + H+ [extracellular space] <-> D-alanine [cytosol] + H+ [cytosol] | several | - | (MQW_RS17260 or MQW_RS13550) or MQW_RS11900 or (unknown gene and (MQW_RS13550 or MQW_RS17260)) | -
deoxycytidine transport in via proton symport reversible | Deoxycytidine [extracellular space] + H+ [extracellular space] <-> Deoxycytidine [cytosol] + H+ [cytosol] | several | - | MQW_RS08045 | -
Gemcitabine (2,2-difluorodeoxycytidine) Purine nucleoside ABC transporter | ATP [cytosol] + Gemcitabine [extracellular space] + H2O [cytosol] -> ADP [cytosol] + Gemcitabine [cytosol] + H+ [cytosol] + phosphate [cytosol] | several | - | - | -
2,2-Difluorodeoxyuridine export | 2,2-Difluorodeoxyuridine [cytosol] -> 2,2-Difluorodeoxyuridine [extracellular space] | several | - | - | -
deoxyguanosine transport in via proton symport | Deoxyguanosine [extracellular space] + H+ [extracellular space] -> Deoxyguanosine [cytosol] + H+ [cytosol] | several | - | MQW_RS08045 | -
deoxyinosine transport in via proton symport | Deoxyinosine [extracellular space] + H+ [extracellular space] -> Deoxyinosine [cytosol] + H+ [cytosol] | several | - | MQW_RS08045 | -
Deoxyribose transport via ABC system | ATP [cytosol] + 2-deoxy-D-ribose [extracellular space] + H2O [cytosol] -> ADP [cytosol] + 2-deoxy-D-ribose [cytosol] + H+ [cytosol] + phosphate [cytosol] | several | - | unknown gene and MQW_RS06890 and unknown genes | -
d_Serine transport via proton symport | H+ [extracellular space] + D-serine [extracellular space] <-> H+ [cytosol] + D-serine [cytosol] | several | - | MQW_RS13550 or MQW_RS17260 | -
deoxyuridine transport in via proton symport | Deoxyuridine [extracellular space] + H+ [extracellular space] -> Deoxyuridine [cytosol] + H+ [cytosol] | several | - | MQW_RS08045 | -
D-Lactate Transport via Proton Symport | H+ [extracellular space] + D-lactate [extracellular space] <-> H+ [cytosol] + D-lactate [cytosol] | several | - | - | -
ethanol reversible transport via proton symport | Ethanol [extracellular space] + H+ [extracellular space] <-> Ethanol [cytosol] + H+ [cytosol] | several | - | - | -
Fucose 1-phosphate transport via phosphate antiport | L-Fucose 1-phosphate [extracellular space] + 2 phosphate [cytosol] <-> L-Fucose 1-phosphate [cytosol] + 2 phosphate [extracellular space] | several | - | MQW_RS06655 | -
iron (II) transport via ABC system | ATP [cytosol] + Fe2+ [extracellular space] + H2O [cytosol] -> ADP [cytosol] + Fe2+ [cytosol] + H+ [cytosol] + phosphate [cytosol] | several | - | MQW_RS17970 or MQW_RS17805 | -
iron (III) transport via ABC system | ATP [cytosol] + Fe3+ [extracellular space] + H2O [cytosol] -> ADP [cytosol] + Fe3+ [cytosol] + H+ [cytosol] + phosphate [cytosol] | several | 3.6.3.30 | - | -
iron III transport | Fe3+ [extracellular space] -> Fe3+ [cytosol] | several | - | MQW_RS07245 and MQW_RS07250 | -
Ferrichrome transport via ABC module | ATP [cytosol] + Ferrichrome [extracellular space] + H2O [cytosol] -> ADP [cytosol] + Ferrichrome [cytosol] + H+ [cytosol] + phosphate [cytosol] | several | - | (MQW_RS09120 and MQW_RS09115 and (MQW_RS09110 or MQW_RS09105)) or unknown genes and MQW_RS08685) or (MQW_RS15975 and MQW_RS15980) or (MQW_RS15985 or MQW_RS10315 or MQW_RS06135) | -
iron (III) dicitrate transport via ABC system | ATP [cytosol] + 2 Citrate [extracellular space] + Fe3+ [extracellular space] + H2O [cytosol] -> ADP [cytosol] + 2 Citrate [cytosol] + Fe3+ [cytosol] + H+ [cytosol] + phosphate [cytosol] | several | - | MQW_RS08500 | -
Folate Transport by ABCa11 | ATP [cytosol] + Folate [cytosol] + H2O [cytosol] -> ADP [cytosol] + Folate [extracellular space] + H+ [cytosol] + phosphate [cytosol] | several | - | 1116225.3.2115_27.peg | -
formate transport in via proton symport | Formate [extracellular space] + H+ [extracellular space] <-> Formate [cytosol] + H+ [cytosol] | several | - | MQW_RS07060 or MQW_RS17085 | -
D-fructose transport via PEP:Pyr PTS | D-Fructose [extracellular space] + Phosphoenolpyruvate [cytosol] -> D-Fructose 1-phosphate [cytosol] + Pyruvate [cytosol] | several | - | MQW_RS08945 and MQW_RS08945 and unknown gene and MQW_RS10545 and MQW_RS08945 | -
Glucose-6-phosphate transport via phosphate antiport | D-Glucose 6-phosphate [extracellular space] + 2 phosphate [cytosol] -> D-Glucose 6-phosphate [cytosol] + 2 phosphate [extracellular space] | several | - | MQW_RS06655 | -
Galactitol transport via PEP:Pyr PTS | galactitol [extracellular space] + Phosphoenolpyruvate [cytosol] -> Galactitol 1-phosphate [cytosol] + Pyruvate [cytosol] | several | - | MQW_RS06770 and unknown gene and MQW_RS10545 and MQW_RS06780 and MQW_RS06775 | -
D-galactose transport via ABC system | ATP [cytosol] + D-Galactose [extracellular space] + H2O [cytosol] -> ADP [cytosol] + D-Galactose [cytosol] + H+ [cytosol] + phosphate [cytosol] | several | 3.6.3.17 | - | -
D-glucosamine transport via PEP:Pyr PTS | D-Glucosamine [extracellular space] + Phosphoenolpyruvate [cytosol] -> D-Glucosamine 6-phosphate [cytosol] + Pyruvate [cytosol] | several | - | unknown gene and MQW_RS10545 | -
gbbtn[c] ABC transport | ATP [cytosol] + gamma-butyrobetaine [extracellular space] + H2O [cytosol] -> ADP [cytosol] + gamma-butyrobetaine [cytosol] + H+ [cytosol] + phosphate [cytosol] | several | - | unknown genes and MQW_RS09050 | -
D-gluconate transport via proton symport, reversible | D-gluconate [extracellular space] + H+ [extracellular space] <-> D-gluconate [cytosol] + H+ [cytosol] | several | - | MQW_RS17575 | -
D-glucose transport via ABC system | ATP [cytosol] + D-glucose [extracellular space] + H2O [cytosol] -> ADP [cytosol] + D-glucose [cytosol] + H+ [cytosol] + phosphate [cytosol] | several | 3.6.3.17 | MQW_RS06615 | -
D-glucose transport via PEP:Pyr PTS | D-glucose [extracellular space] + Phosphoenolpyruvate [cytosol] -> D-Glucose 6-phosphate [cytosol] + Pyruvate [cytosol] | several | - | ((MQW_RS17745 or MQW_RS06500) and (MQW_RS06500 or MQW_RS12225 or MQW_RS17745) and (MQW_RS06500 or MQW_RS17745)) or ((MQW_RS06500 or MQW_RS12225 or MQW_RS17745) and (MQW_RS06500 or MQW_RS17745) and unknown gene and MQW_RS10545 and (MQW_RS17745 or MQW_RS06500)) or (MQW_RS06755 and MQW_RS06755) | -
L-glutamine transport via ABC system | ATP [cytosol] + L-glutamine [extracellular space] + H2O [cytosol] -> ADP [cytosol] + L-glutamine [cytosol] + H+ [cytosol] + phosphate [cytosol] | several | 3.6.3.21 | 1116225.3.1773_24.peg | -
L-glutamate transport via ABC system | ATP [cytosol] + L-glutamate [extracellular space] + H2O [cytosol] -> ADP [cytosol] + L-glutamate [cytosol] + H+ [cytosol] + phosphate [cytosol] | several | 3.6.3.21 | MQW_RS14370 | -
L-glutamate transport via proton symport, reversible | L-glutamate [extracellular space] + H+ [extracellular space] <-> L-glutamate [cytosol] + H+ [cytosol] | several | - | MQW_RS16990 | -
Glycyl-L-asparagine transport via ABC system | ATP [cytosol] + Glycyl-L-asparagine [extracellular space] + H2O [cytosol] -> ADP [cytosol] + Glycyl-L-asparagine [cytosol] + H+ [cytosol] + phosphate [cytosol] | several | - | (MQW_RS10100 or MQW_RS10080) or (MQW_RS10070 or MQW_RS10110) or (MQW_RS10075 or MQW_RS10095) or MQW_RS17400 or (MQW_RS10085 or MQW_RS06730 or MQW_RS10090) | -
Glycyl-L-aspartate transport via ABC system | ATP [cytosol] + Glycyl-L-aspartate [extracellular space] + H2O [cytosol] -> ADP [cytosol] + Glycyl-L-aspartate [cytosol] + H+ [cytosol] + phosphate [cytosol] | several | - | (MQW_RS10100 or MQW_RS10080) or (MQW_RS10070 or MQW_RS10110) or (MQW_RS10095 or MQW_RS10075) or MQW_RS17400 or (MQW_RS10085 or MQW_RS10090 or MQW_RS06730) | -
Glycine betaine transport via ABC system | ATP [cytosol] + glycine betaine [extracellular space] + H2O [cytosol] -> ADP [cytosol] + glycine betaine [cytosol] + H+ [cytosol] + phosphate [cytosol] | several | - | (unknown gene and MQW_RS09050 and unknown gene) or MQW_RS09050 | -
Glycine betaine transport via proton symport, reversible | glycine betaine [extracellular space] + H+ [extracellular space] <-> glycine betaine [cytosol] + H+ [cytosol] | several | - | MQW_RS16025 or MQW_RS11865 | -
glycerol-3-phosphate transport in via proton symport irreversible | Glycerol 3-phosphate [extracellular space] + H+ [extracellular space] -> Glycerol 3-phosphate [cytosol] + H+ [cytosol] | several | - | MQW_RS07215 | -
Gly-Cys ABC transporter | ATP [cytosol] + Gly-Cys [extracellular space] + H2O [cytosol] -> ADP [cytosol] + Gly-Cys [cytosol] + H+ [cytosol] + phosphate [cytosol] | several | - | (MQW_RS10100 or MQW_RS10080) or (MQW_RS10070 or MQW_RS10110) or (MQW_RS10095 or MQW_RS10075) or MQW_RS17400 or (MQW_RS10090 or MQW_RS06730 or MQW_RS10085) | -
Glycerol Transport via Channel | Glycerol [cytosol] <-> Glycerol [extracellular space] | several | - | MQW_RS11610 | -
Glycyl-L-glutamine transport via ABC system | ATP [cytosol] + Glycyl-L-glutamine [extracellular space] + H2O [cytosol] -> ADP [cytosol] + Glycyl-L-glutamine [cytosol] + H+ [cytosol] + phosphate [cytosol] | several | - | (MQW_RS10080 or MQW_RS10100) or (MQW_RS10070 or MQW_RS10110) or (MQW_RS10075 or MQW_RS10095) or MQW_RS17400 or (MQW_RS06730 or MQW_RS10090 or MQW_RS10085) | -
Glycyl-L-glutamate transport via ABC system | ATP [cytosol] + Glycyl-L-glutamate [extracellular space] + H2O [cytosol] -> ADP [cytosol] + Glycyl-L-glutamate [cytosol] + H+ [cytosol] + phosphate [cytosol] | several | - | (MQW_RS10080 or MQW_RS10100) or (MQW_RS10070 or MQW_RS10110) or (MQW_RS10075 or MQW_RS10095) or MQW_RS17400 or (MQW_RS10085 or MQW_RS06730 or MQW_RS10090) | -
Transport of Glycylleucine by the Apical Pept1 Amino Acid Transporters | Glycylleucine [extracellular space] + H+ [extracellular space] -> Glycylleucine [cytosol] + H+ [cytosol] | several | - | (MQW_RS10100 or MQW_RS10080) or (MQW_RS10070 or MQW_RS10110) or (MQW_RS10095 or MQW_RS10075) or MQW_RS17400 or (MQW_RS06730 or MQW_RS10090 or MQW_RS10085) | -
Glycyl-L-methionine transport via ABC system | ATP [cytosol] + Glycyl-L-methionine [extracellular space] + H2O [cytosol] -> ADP [cytosol] + Glycyl-L-methionine [cytosol] + H+ [cytosol] + phosphate [cytosol] | several | - | (MQW_RS10080 or MQW_RS10100) or (MQW_RS10110 or MQW_RS10070) or (MQW_RS10075 or MQW_RS10095) or MQW_RS17400 or (MQW_RS10085 or MQW_RS10090 or MQW_RS06730) | -
Glycyl-L-phenylalanine transport via ABC system | ATP [cytosol] + Glycylphenylalanine [extracellular space] + H2O [cytosol] -> ADP [cytosol] + Glycylphenylalanine [cytosol] + H+ [cytosol] + phosphate [cytosol] | several | - | (MQW_RS10100 or MQW_RS10080) or (MQW_RS10070 or MQW_RS10110) or (MQW_RS10095 or MQW_RS10075) or MQW_RS17400 or (MQW_RS10090 or MQW_RS06730 or MQW_RS10085) | -